Listeria monocytogenes ATCC 19117 (complicatedZ/CGP): Alanine and aspartate metabolism
Organism: Listeria monocytogenes ATCC 19117
9 reactions and 12 genes.

1. Alanine dehydrogenase (EC 1.4.1.1) (ALAD_R)
   L-alanine + Water + Nicotinamide adenine dinucleotide <=> proton + Nicotinamide adenine dinucleotide - reduced + Ammonium + Pyruvate  (cytosol)
   Genes: WP_003725992.1 or ATE45_RS10415

2. Alanine Racemase (ALAR), EC 5.1.1.1
   L-alanine <=> D-alanine  (cytosol)
   Genes: 882095.3.914.peg

3. D-alanine--D-alanine ligase (EC 6.3.2.4) (ALAALA)
   2 D-alanine + ATP => ADP + D-Alanyl-D-alanine + proton + hydrogenphosphate  (cytosol)

4. N-Acetyl-L-Aspartate Amidohydrolase (NACASPAH), EC 3.5.1.15
   N-acetyl-L-aspartate(2-) + Water => Acetate + L-aspartate  (cytosol)
   Genes: ATE45_RS00975

5. Argininosuccinate Synthase (ARGSS), EC 6.3.4.5
   L-aspartate + ATP + L-citrulline => AMP + N(omega)-(L-Arginino)succinate + proton + Diphosphate  (cytosol)
   Genes: 882095.3.2115_23.peg

6. Argininosuccinate Lyase (ARGSL), EC 4.3.2.1
   N(omega)-(L-Arginino)succinate <=> L-arginine + Fumarate  (cytosol)
   Genes: 882095.3.1794_25.peg or 882095.3.2116_26.peg

7. Asparagine Synthase (Glutamine-Hydrolysing) (ASNS1), EC 6.3.5.4
   L-aspartate + ATP + L-glutamine + Water => AMP + L-asparagine + L-glutamate + proton + Diphosphate  (cytosol)
   Genes: 882095.3.1684_12.peg

8. L-Asparagine Amidohydrolase / Cyanoamino Acid Metabolism / Nitrogen Metabolism Ec:3.5.1.1 Ec:3.5.1.38 (r0127)
   L-asparagine + Water => L-aspartate + Ammonium  (cytosol)
   Genes: 882095.3.1963_15.peg

9. Aspartate Transaminase (ASPTA), EC 2.6.1.1
   2-Oxoglutarate + L-aspartate <=> L-glutamate + Oxaloacetate  (cytosol)
   Genes: 882095.3.1920.peg or 882095.3.2318.peg or 882095.3.2373.peg

Genes: WP_003725992.1, ATE45_RS10415, 882095.3.914.peg, 882095.3.1794_25.peg, 882095.3.2116_26.peg, 882095.3.2115_23.peg, 882095.3.1684_12.peg, 882095.3.1920.peg, 882095.3.2318.peg, 882095.3.2373.peg, ATE45_RS00975, 882095.3.1963_15.peg